Inositol phosphate metabolism in Staphylococcus aureus subsp. aureus M013
Subsystem of Path2Models BMID000000141873, a genome-scale metabolic model of Staphylococcus aureus subsp. aureus M013. It holds 5 reactions and 4 genes.
The model assigns no subsystems; reactions are grouped by the KEGG pathway of their KEGG reaction, so a group may be only a fragment of its pathway. Arrows are two-way because the pipeline did not curate directions.

1. D-glyceraldehyde-3-phosphate aldose-ketose-isomerase (MNXR5115_i), EC 5.3.1.1
   glycerone phosphate <-> D-glyceraldehyde 3-phosphate  (intracellular)
   Genes: M013TW_0765

2. 1D-myo-Inositol 3-phosphate phosphohydrolase (MNXR3546_i), EC 3.1.3.25
   H2O + 1D-myo-inositol 3-phosphate(2-) <-> myo-inositol + phosphate  (intracellular)
   Genes: M013TW_1039

3. 1D-myo-Inositol 4-phosphate phosphohydrolase (MNXR3547_i), EC 3.1.3.25
   H2O + 1D-myo-inositol 4-phosphate(2-) <-> myo-inositol + phosphate  (intracellular)
   Genes: M013TW_1039

4. 1D-myo-Inositol 1-phosphate phosphohydrolase (MNXR3542_i), EC 3.1.3.25
   H2O + 1D-myo-inositol 1-phosphate(2-) <-> myo-inositol + phosphate  (intracellular)
   Genes: M013TW_1039

5. 1-Phosphatidyl-D-myo-inositol inositolphosphohydrolase (MNXR15313_i), EC 3.1.4.3, 4.6.1.13
   H2O + a 1-phosphatidyl-1D-myo-inositol <-> 1,2-diacyl-sn-glycerol + 1D-myo-inositol 1-phosphate(2-)  (intracellular)
   Genes: M013TW_1975 or M013TW_0088